# Cardiolipin Biosynthesis CL(18:0/18:1(9Z)/18:2(9Z,12Z)/18:2(9Z,12Z)) (SMP0084475, PW085493)

Organism: Caenorhabditis elegans
Category: Metabolite Pathway / Metabolic

## Description
Cardiolipin (CL) is an important component of the inner mitochondrial membrane where it constitutes about 20% of the total lipid composition. It is essential for the optimal function of numerous enzymes that are involved in mitochondrial energy metabolism (Wikipedia). Cardiolipin biosynthesis occurs mainly in the mitochondria, but there also exists an alternative synthesis route for CDP-diacylglycerol that takes place in the endoplasmic reticulum. This second route may supplement this pathway. All membrane-localized enzymes are coloured dark green in the image. First, dihydroxyacetone phosphate (or glycerone phosphate) from glycolysis is used by the cytosolic enzyme glycerol-3-phosphate dehydrogenase [NAD(+)] to synthesize sn-glycerol 3-phosphate. Second, the mitochondrial outer membrane enzyme glycerol-3-phosphate acyltransferase esterifies an acyl-group to the sn-1 position of sn-glycerol 3-phosphate to form 1-acyl-sn-glycerol 3-phosphate (lysophosphatidic acid or LPA). Third, the enzyme 1-acyl-sn-glycerol-3-phosphate acyltransferase converts LPA into phosphatidic acid (PA or 1,2-diacyl-sn-glycerol 3-phosphate) by esterifying an acyl-group to the sn-2 position of the glycerol backbone. PA is then transferred to the inner mitochondrial membrane to continue cardiolipin synthesis. Fourth, magnesium-dependent phosphatidate cytidylyltransferase catalyzes the conversion of PA into CDP-diacylglycerol. Fifth, CDP-diacylglycerol--glycerol-3-phosphate 3-phosphatidyltransferase synthesizes phosphatidylglycerophosphate (PGP). Sixth, phosphatidylglycerophosphatase and protein-tyrosine phosphatase dephosphorylates PGP to form phosphatidylglycerol (PG). Last, cardiolipin synthase catalyzes the synthesis of cardiolipin by transferring a phosphatidyl group from a second CDP-diacylglycerol to PG.

## Proteins
Probable glycerol-3-phosphate dehydrogenase 2 (gpdh-2, P34517); Probable cardiolipin synthase (CMP-forming) (crls-1, O01916); Uncharacterized protein (F13D11.3, Q19388); CDP-diacylglycerol--glycerol-3-phosphate 3-phosphatidyltransferase (pgs-1, Q9BL79); Phosphatidate cytidylyltransferase (cdgs-1, P53439); Putative 1-acyl-sn-glycerol-3-phosphate acyltransferase acl-1 (acl-1, Q93841); Probable glycerol-3-phosphate acyltransferase, mitochondrial (acl-6, Q22949)

## Metabolites
CDP-DG(18:0/18:1(9Z)); CDP-DG(18:2(9Z,12Z)/18:2(9Z,12Z)); CL(18:0/18:1(9Z)/18:2(9Z,12Z)/18:2(9Z,12Z)); Coenzyme A; Cytidine monophosphate; Cytidine triphosphate; Dihydroxyacetone phosphate; Glycerol 3-phosphate; Hydrogen Ion; LPA(18:0/0:0); NAD; NADH; Oleoyl-CoA; PA(18:0/18:1(9Z)); PG(18:0/18:1(9Z)); PGP(18:0/18:1(9Z)); Phosphate; Pyrophosphate; Stearoyl-CoA; Water

## Reactions and transport
1. NADH + Dihydroxyacetone phosphate + Hydrogen Ion => NAD + Glycerol 3-phosphate; enzyme: Glycerol-3-phosphate dehydrogenase [NAD(+)], cytoplasmic (gpdh-2)
2. Stearoyl-CoA + Glycerol 3-phosphate => Coenzyme A + LPA(18:0/0:0); enzyme: Probable glycerol-3-phosphate acyltransferase, mitochondrial (acl-6)
3. LPA(18:0/0:0) + Oleoyl-CoA => Coenzyme A + PA(18:0/18:1(9Z)); enzyme: Putative 1-acyl-sn-glycerol-3-phosphate acyltransferase acl-1 (acl-1)
4. Transport: PA(18:0/18:1(9Z)) [Mitochondrial Outer Membrane] => PA(18:0/18:1(9Z)) [Mitochondrial Inner Membrane]
5. Cytidine triphosphate + PA(18:0/18:1(9Z)) => CDP-DG(18:0/18:1(9Z)) + Pyrophosphate; enzyme: Phosphatidate cytidylyltransferase (cdgs-1); EC 2.7.7.41
6. CDP-DG(18:0/18:1(9Z)) + Glycerol 3-phosphate => Cytidine monophosphate + PGP(18:0/18:1(9Z)); enzyme: CDP-diacylglycerol--glycerol-3-phosphate 3-phosphatidyltransferase (pgs-1); EC 2.7.8.5
7. Water + PGP(18:0/18:1(9Z)) => PG(18:0/18:1(9Z)) + Phosphate; enzyme: Uncharacterized protein (F13D11.3)
8. PG(18:0/18:1(9Z)) + CDP-DG(18:2(9Z,12Z)/18:2(9Z,12Z)) => Cytidine monophosphate + CL(18:0/18:1(9Z)/18:2(9Z,12Z)/18:2(9Z,12Z)); enzyme: Probable cardiolipin synthase (CMP-forming) (crls-1)

## Linked pathways
Glycolysis via Dihydroxyacetone phosphate

## References
PMID 22409430, PMID 28978773, PMID 26121959, PMID 7906398, PMID 9851916, PMID 24449268